Cardiolipin Biosynthesis CL(i-13:0/16:0/18:0/a-25:0) (SMP0315379)

Organism: Mus musculus
Category: Metabolite Pathway / Metabolic

Description
Cardiolipin (CL) is an important component of the inner mitochondrial membrane where it constitutes about 20% of the total lipid composition. It is essential for the optimal function of numerous enzymes that are involved in mitochondrial energy metabolism (Wikipedia). Cardiolipin biosynthesis occurs mainly in the mitochondria, but there also exists an alternative synthesis route for CDP-diacylglycerol that takes place in the endoplasmic reticulum. This second route may supplement this pathway. All membrane-localized enzymes are coloured dark green in the image. First, dihydroxyacetone phosphate (or glycerone phosphate) from glycolysis is used by the cytosolic enzyme glycerol-3-phosphate dehydrogenase [NAD(+)] to synthesize sn-glycerol 3-phosphate. Second, the mitochondrial outer membrane enzyme glycerol-3-phosphate acyltransferase esterifies an acyl-group to the sn-1 position of sn-glycerol 3-phosphate to form 1-acyl-sn-glycerol 3-phosphate (lysophosphatidic acid or LPA). Third, the enzyme 1-acyl-sn-glycerol-3-phosphate acyltransferase converts LPA into phosphatidic acid (PA or 1,2-diacyl-sn-glycerol 3-phosphate) by esterifying an acyl-group to the sn-2 position of the glycerol backbone. PA is then transferred to the inner mitochondrial membrane to continue cardiolipin synthesis. Fourth, magnesium-dependent phosphatidate cytidylyltransferase catalyzes the conversion of PA into CDP-diacylglycerol. Fifth, CDP-diacylglycerol--glycerol-3-phosphate 3-phosphatidyltransferase synthesizes phosphatidylglycerophosphate (PGP). Sixth, phosphatidylglycerophosphatase and protein-tyrosine phosphatase dephosphorylates PGP to form phosphatidylglycerol (PG). Last, cardiolipin synthase catalyzes the synthesis of cardiolipin by transferring a phosphatidyl group from a second CDP-diacylglycerol to PG. It requires a divalent metal cation cofactor.

References
PMID 3027100, PMID 3755721, PMID 3015943, PMID 1721057, PMID 16682971, PMID 16141072